Starch and sucrose metabolism - Leptospira interrogans serovar Linhai
KEGG pathway lis00500
Organism: Leptospira interrogans serovar Linhai (Prokaryotes > Bacteria > Spirochaetota > Leptospira)
Projected from a reference pathway through KEGG orthologs, so not all of it need apply to this organism.
Class: Metabolism > Carbohydrate metabolism

Reactions
- D-Glucose 1-phosphate => UDP-glucose. UTP + D-Glucose 1-phosphate <=> Diphosphate + UDP-glucose (R00289, EC 2.7.7.9). Catalysed by UTP--glucose-1-phosphate uridylyltransferase: galF (LIL_20213).
- D-Glucose 1-phosphate <=> D-Glucose 6-phosphate (R08639, EC 5.4.2.2). Catalysed by phosphoglucomutase: manB2 (LIL_11890).
- D-Glucose => D-Glucose 6-phosphate. ATP + D-Glucose <=> ADP + D-Glucose 6-phosphate (R00299, EC 2.7.1.2). Catalysed by glucokinase: nagC (LIL_11307).
- D-Glucose 6-phosphate <=> D-Fructose 6-phosphate (R00771, EC 5.3.1.9). Catalysed by glucose-6-phosphate isomerase: pgi (LIL_13208).
- Maltose => D-Glucose. Maltose + H2O <=> 2 D-Glucose (R00028, EC 3.2.1.20). Catalysed by alpha-glucosidase: amyA (LIL_12417).
- Sucrose => D-Glucose + D-Fructose. Sucrose + H2O <=> D-Fructose + D-Glucose (R00801, EC 3.2.1.20). Catalysed by alpha-glucosidase: amyA.
